One subsystem of 1261067.4 (emmamglass/bacterialvaginosis_interactions), a genome-scale metabolic model of Gardnerella vaginalis JCP8151A: 4 reactions and 3 genes.
The model file names no subsystems; reactions are grouped by the subsystem or pathway that their identifiers have in BiGG, VMH, KEGG or MetaCyc, so a group may be only a fragment of its pathway.
Gene identifiers with a prefix, such as gvg:HMPREF0421_20346, appear to be sequence matches in KEGG and can belong to other species.

- Riboflavin + ATP <-> FMN + ADP in the cytosol. ATP:riboflavin 5'-phosphotransferase (EC 2.7.1.26), encoded by gvg:HMPREF0421_20346 or sbr:SY1_23010.
- ATP + FMN -> FAD + PPi in the cytosol. ATP:FMN adenylyltransferase (EC 2.7.7.2), encoded by gvg:HMPREF0421_20346 or sbr:SY1_23010.
- 5-Amino-6--5-phosphoribitylaminouracil + H2O -> 4--1-D-Ribitylamino-5-aminouracil + Phosphate in the cytosol. 5-amino-6-(5-phosphoribitylamino)uracil phosphatase (EC 3.1.3.-, 3.1.3.104), encoded by clt:CM240_0372.
- FAD + H2O -> FMN + AMP + 2 H+ in the cytosol. FAD nucleotidohydrolase (EC 3.6.1.18, 3.6.1.9), no gene assigned.

Subsystem: Riboflavin metabolism